Lactobacillus pobuzihii E100301 = KCTC 13174 (Tjmoutinho/Lactobacillus): Vitamin B6 metabolism
Organism: Ligilactobacillus pobuzihii E100301 = KCTC 13174
5 reactions and 2 genes.
The model file names no subsystems; reactions are grouped by the subsystem or pathway that their identifiers have in BiGG, VMH, KEGG or MetaCyc, so a group may be only a fragment of its pathway.

1. D-erythrose 4-phosphate:NAD+ oxidoreductase (rxn01331_c), EC 1.2.1.72
   H2O + NAD + D-Erythrose4-phosphate → NADH + 2 H+ + 4-Phosphoerythronate  (cytosol)
   Genes: 1242253_._4_._peg_._1873

2. ATP:pyridoxal 5'-phosphotransferase (rxn00124_c), EC 2.7.1.35
   ATP + Pyridoxal ⇌ ADP + Pyridoxal phosphate + H+  (cytosol)
   Genes: 1242253_._4_._peg_._555

3. ATP:pyridoxine 5'-phosphotransferase (rxn01396_c), EC 2.7.1.-, 2.7.1.35
   ATP + Pyridoxol ⇌ ADP + H+ + Pyridoxine phosphate  (cytosol)
   Genes: 1242253_._4_._peg_._555

4. ATP:pyridoxal 5'-phosphotransferase (rxn01807_c), EC 2.7.1.35
   ATP + PM ⇌ ADP + H+ + Pyridoxamine phosphate  (cytosol)
   Genes: 1242253_._4_._peg_._555

5. Pyridoxal 5-phosphate synthase (rxn05144_c)
   L-Glutamine + Glyceraldehyde3-phosphate + D-Ribulose5-phosphate → 3 H2O + Phosphate + Pyridoxal phosphate + L-Glutamate + H+  (cytosol)